Organism: Saccharomyces cerevisiae S288C
Source: YMDB

## Reactions of these enzymes among the pathway's metabolites
1. PA(14:0/16:1(11Z)) + Hydrogen Ion + Cytidine triphosphate => Pyrophosphate + CDP-DG(14:0/16:1(11Z)); enzyme: Phosphatidate cytidylyltransferase (CDS1), Phosphatidate cytidylyltransferase, mitochondrial (TAM41)
2. CDP-DG(14:0/16:1(11Z)) + Glycerol 3-phosphate => PGP(14:0/16:1(11Z)) + Hydrogen Ion + Cytidine monophosphate; enzyme: CDP-diacylglycerol--glycerol-3-phosphate 3-phosphatidyltransferase (PGS1)
3. PGP(14:0/16:1(11Z)) + Water => Phosphate + PG(14:0/16:1(11Z)); enzyme: Phosphatidylglycerophosphatase GEP4, mitochondrial (GEP4)
4. PG(14:0/16:1(11Z)) + CDP-DG(16:0/16:0) => Cytidine monophosphate + Hydrogen Ion + CL(14:0/16:1(11Z)/18:1(9Z)/22:1(11Z)); enzyme: Cardiolipin synthase (CRD1)
5. CL(14:0/16:1(11Z)/18:1(9Z)/22:1(11Z)) => 1-MLCL(0:0/16:0/16:0/16:0); enzyme: Cld1p (N1P9W4)
6. 2-MLCL(16:0/16:0/16:0/0:0) => CL(14:0/16:1(11Z)/18:1(9Z)/22:1(11Z)); enzyme: Taz1p (N1NWI7)

## Proteins
Probable 1-acyl-sn-glycerol-3-phosphate acyltransferase (SLC1, YDL052C, P33333); Glycerol-3-phosphate O-acyltransferase 1 (GPT1, YBL011W, P32784); Glycerol-3-phosphate O-acyltransferase 2 (GPT2, YKR067W, P36148); Lysophospholipid acyltransferase (ALE1, YOR175C, Q08548); CDP-diacylglycerol--glycerol-3-phosphate 3-phosphatidyltransferase (PGS1, YCL004W, P25578); Phosphatidate cytidylyltransferase (CDS1, YBR029C, P38221); Cardiolipin synthase (CRD1, YDL142C, Q07560); Lipase 5 (TGL5, YOR081C, Q12043); Lipase 4 (TGL4, YKR089C, P36165); Phosphatidylglycerophosphatase GEP4, mitochondrial (GEP4, YHR100C, P38812); Taz1p (N1NWI7); Cld1p (N1P9W4); Mitochondrial distribution and morphology protein 35 (MDM35, YKL053C-A, O60200); Mitochondrial distribution and morphology protein 10 (MDM10, YAL010C, P18409); Maintenance of mitochondrial morphology protein 1 (MMM1, YLL006W, P41800); Mitochondrial distribution and morphology protein 34 (MDM34, YGL219C, P53083); Phosphatidate cytidylyltransferase, mitochondrial (TAM41, YGR046W, P53230); Protein UPS1, mitochondrial (UPS1, YLR193C, Q05776); Lysophosphatidic acid:oleoyl-CoA acyltransferase 1 (LOA1, YPR139C, Q06508); Mitochondrial distribution and morphology protein 12 (MDM12, YOL009C, Q92328)

## Metabolites
Coenzyme A; Glycerol 3-phosphate; Pyrophosphate; LPA(16:0/0:0); Cytidine triphosphate; Palmityl-CoA; Dihydroxyacetone phosphate; Cytidine monophosphate; NADPH; NADP; hexadec-2-enoyl-CoA; palmitoyl-CoA; hydron; water; phosphate; PA(16:0/16:1(9Z)); CL(14:0/16:1(11Z)/18:1(9Z)/22:1(11Z)); 1-MLCL(0:0/16:0/16:0/16:0); 2-MLCL(16:0/16:0/16:0/0:0); CDP-DG(14:0/16:1(11Z)); CDP-DG(16:0/16:0); PA(14:0/16:1(11Z)); PGP(14:0/16:1(11Z)); PG(14:0/16:1(11Z)); Glycerone phosphate

Pathway: Cardiolipin Biosynthesis CL(14:0/16:1(11Z)/18:1(9Z)/22:1(11Z)) (PW009123)